Pentose phosphate pathway in Salmonella enterica subsp enterica serovar Javiana str GA MM04042433
Subsystem of AGORA2 Salmonella enterica subsp enterica serovar Javiana str GA MM04042433, a genome-scale metabolic model of Salmonella enterica subsp enterica serovar Javiana str GA MM04042433, version 2.01. It holds 32 reactions and 56 genes.

1. 5-dehydro-D-gluconate reductase (5DGLCNR), EC 1.1.1.69
   5-Dehydro-D-gluconate + H+ + NADPH <-> D-gluconate + NADP+  (cytosol)
   Genes: SEEJ0720_RS39505 or WP_000998688.1

2. D-Glucono-1,5-lactone lactonohydrolase (G15LACH), EC 3.1.1.17
   Gluconolactone + H2O <-> D-gluconate + H+  (cytosol)
   Genes: WP_000210991.1

3. Gluconate dehydratase (GLCND), EC 4.2.1.39
   D-gluconate -> 2-Dehydro-3-deoxy-D-gluconate + H2O  (cytosol)
   Genes: WP_001273723.1

4. gluconokinase (GNK), EC 2.7.1.12
   ATP + D-gluconate -> 6-Phospho-D-gluconate + ADP + H+  (cytosol)
   Genes: (WP_000108342.1 or SEEJ0720_RS36590 or SEEJ0720_RS39515) or (SEEJ0720_RS36590 or SEEJ0720_RS39515 or WP_000108342.1)

5. 6-phosphogluconate dehydratase (EDD), EC 4.2.1.12
   6-Phospho-D-gluconate -> 2-Dehydro-3-deoxy-D-gluconate 6-phosphate + H2O  (cytosol)
   Genes: WP_001529262.1 or SEEJ0720_RS38460

6. 2-dehydro-3-deoxy-phosphogluconate aldolase (EDA), EC 4.1.2.14
   2-Dehydro-3-deoxy-D-gluconate 6-phosphate -> Glyceraldehyde 3-phosphate + Pyruvate  (cytosol)

7. Transaldolase (TALA), EC 2.2.1.2
   Glyceraldehyde 3-phosphate + Sedoheptulose 7-phosphate <-> D-Erythrose 4-phosphate + D-Fructose 6-phosphate  (cytosol)
   Genes: WP_000130175.1 or SEEJ0720_RS29990 or SEEJ0720_RS34325 or SEEJ0720_RS44670

8. Sedoheptulose 1,7-bisphosphate D-glyceraldehyde-3-phosphate-lyase (FBA3), EC 4.1.2.13
   Sedoheptulose 1,7-bisphosphate <-> Dihydroxyacetone phosphate + D-Erythrose 4-phosphate  (cytosol)
   Genes: SEEJ0720_RS31100 or SEEJ0720_RS32295

9. Transketolase (TKT2), EC 2.2.1.1
   D-Erythrose 4-phosphate + D-xylulose 5-phosphate(2-) <-> D-Fructose 6-phosphate + Glyceraldehyde 3-phosphate  (cytosol)
   Genes: (WP_000098648.1 or WP_000593028.1 or WP_000087328.1 or SEEJ0720_RS29995 or SEEJ0720_RS31170) or SEEJ0720_RS39950 or SEEJ0720_RS39945

10. D-xylulose-5-phosphate:thiamin diphosphate glycolaldehydetransferase (TDPGAT)
   H+ + Thiamine diphosphate + D-xylulose 5-phosphate(2-) <-> alpha,beta-Dihydroxyethyl-ThDP + Glyceraldehyde 3-phosphate  (cytosol)
   Genes: WP_000006768.1

11. Transketolase (TKT1), EC 2.2.1.1
   alpha-D-Ribose 5-phosphate + D-xylulose 5-phosphate(2-) <-> Glyceraldehyde 3-phosphate + Sedoheptulose 7-phosphate  (cytosol)
   Genes: (WP_000593028.1 or WP_000098648.1 or SEEJ0720_RS29995 or WP_000087328.1 or SEEJ0720_RS31170) or SEEJ0720_RS39950 or SEEJ0720_RS39945

12. ATPSedoheptulose 7-phosphate 1-phosphotransferase (PFK_3), EC 2.7.1.11
   ATP + Sedoheptulose 7-phosphate -> ADP + H+ + Sedoheptulose 1,7-bisphosphate  (cytosol)
   Genes: SEEJ0720_RS44445

13. Phosphogluconate Dehydrogenase (GND), EC 1.1.1.351, 1.1.1.44
   6-Phospho-D-gluconate + NADP+ -> CO2 + NADPH + D-ribulose 5-phosphate(2-)  (cytosol)
   Genes: SEEJ0720_RS41335

14. Ribulose 5-Phosphate 3-Epimerase (RPE), EC 5.1.3.1
   D-ribulose 5-phosphate(2-) <-> D-xylulose 5-phosphate(2-)  (cytosol)
   Genes: (SEEJ0720_RS44530 or SEEJ0720_RS36355 or WP_000816287.1) or (WP_001523512.1 or SEEJ0720_RS37805)

15. Ribose-5-Phosphate Isomerase (RPI), EC 5.3.1.6
   alpha-D-Ribose 5-phosphate <-> D-ribulose 5-phosphate(2-)  (cytosol)
   Genes: SEEJ0720_RS31075 or WP_000189741.1

16. phosphogluconate dehydrogenase, NAD-dependent (GND2)
   6-Phospho-D-gluconate + NAD+ -> CO2 + NADH + D-ribulose 5-phosphate(2-)  (cytosol)
   Genes: SEEJ0720_RS41335

17. Deoxyribokinase (DRBK), EC 2.7.1.15
   ATP + 2-deoxy-D-ribose -> 2-deoxy-D-ribose 5-phosphate(2-) + ADP + H+  (cytosol)
   Genes: SEEJ0720_RS42350 or WP_000350272.1 or WP_001528888.1 or SEEJ0720_RS26895 or WP_000844733.1

18. Deoxyribose-Phosphate Aldolase (DRPA), EC 4.1.2.4
   2-deoxy-D-ribose 5-phosphate(2-) -> Acetaldehyde + Glyceraldehyde 3-phosphate  (cytosol)

19. 2-Deoxy-D-Ribose 1-Phosphate 1, 5-Phosphomutase Ec:5.4.2.7 (r0570)
   2-Deoxy-D-ribose 1-phosphate <-> 2-deoxy-D-ribose 5-phosphate(2-)  (cytosol)
   Genes: (SEEJ0720_RS34505 or WP_000816454.1) or SEEJ0720_RS38880

20. beta-D-Glucose-6-phosphateNADP+ 1-oxoreductase (G6PBDH), EC 1.1.1.49
   beta-D-glucose 6-phosphate + NADP+ <-> 6-phospho-D-glucono-1,5-lactone + H+ + NADPH  (cytosol)
   Genes: SEEJ0720_RS38455 or (WP_000240837.1 or WP_000301711.1)

21. 6-Phosphogluconolactonase (PGL), EC 3.1.1.31
   6-phospho-D-glucono-1,5-lactone + H2O -> 6-Phospho-D-gluconate + H+  (cytosol)
   Genes: SEEJ0720_RS25410 or WP_001528806.1

22. glucose 6-phosphate dehydrogenase (G6PDH2)
   D-Glucose 6-phosphate + NADP+ -> 6-phospho-D-glucono-1,5-lactone + H+ + NADPH  (cytosol)
   Genes: SEEJ0720_RS38455 or (WP_000301711.1 or WP_000240837.1)

23. Glucose dehydrogenase (ubiquinone-8 as acceptor), periplasmatic (GLCDepp)
   D-glucose [periplasm] + H2O [periplasm] + Ubiquinone-8 [cytosol] -> D-gluconate [periplasm] + H+ [periplasm] + Ubiquinol-8 [cytosol]

24. ATP:Sedoheptulose 1-Phosphotransferase (HMR_9800), EC 2.7.1.3
   Sedoheptulose + ATP <-> Sedoheptulose 1-phosphate + ADP + H+  (cytosol)
   Genes: SEEJ0720_RS35075

25. L-idonate 5-dehydrogenase (IDOND), EC 1.1.1.264
   5-Dehydro-D-gluconate + H+ + NADH <-> L-Idonate + NAD+  (cytosol)
   Genes: (WP_001527130.1 or SEEJ0720_RS39510) or (WP_001527130.1 or SEEJ0720_RS39510)

26. L-indonate 5-dehydrogenase (NADP) (IDOND2), EC 1.1.1.264
   5-Dehydro-D-gluconate + H+ + NADPH -> L-Idonate + NADP+  (cytosol)
   Genes: (WP_001527130.1 or SEEJ0720_RS39510) or (SEEJ0720_RS39510 or WP_001527130.1)

27. Phosphopentomutase (PPM), EC 5.4.2.-, 5.4.2.2, 5.4.2.7
   alpha-D-Ribose 1-phosphate <-> alpha-D-Ribose 5-phosphate  (cytosol)
   Genes: (SEEJ0720_RS34505 or WP_000816454.1) or SEEJ0720_RS38880

28. Phosphoribosylpyrophosphate Synthetase (PRPPS), EC 2.7.6.1
   ATP + alpha-D-Ribose 5-phosphate <-> AMP + H+ + 5-Phospho-alpha-D-ribose 1-diphosphate  (cytosol)
   Genes: (SEEJ0720_RS40320 or WP_001518537.1) or WP_001527999.1

29. Ribokinase (RBK), EC 2.7.1.15
   ATP + D-ribose -> ADP + H+ + alpha-D-Ribose 5-phosphate  (cytosol)
   Genes: SEEJ0720_RS42350 or WP_001528888.1 or WP_000350272.1 or SEEJ0720_RS26895 or WP_000844733.1

30. D-Ribulokinase (RBK_D), EC 2.7.1.47
   ATP + D-ribulose -> ADP + H+ + D-ribulose 5-phosphate(2-)  (cytosol)
   Genes: (SEEJ0720_RS28865 or WP_001527421.1) or (SEEJ0720_RS32325 or WP_001528518.1)

31. L-ribulokinase (L-ribulose) (RBK_L1), EC 2.7.1.16
   ATP + L-Ribulose -> ADP + H+ + L-Ribulose 5-phosphate  (cytosol)
   Genes: WP_001527421.1 or SEEJ0720_RS28865

32. Xylulokinase (XYLK), EC 2.7.1.17
   ATP + D-xylulose -> ADP + H+ + D-xylulose 5-phosphate(2-)  (cytosol)
   Genes: SEEJ0720_RS43410

Genes: SEEJ0720_RS39505, WP_000998688.1, SEEJ0720_RS42350, WP_000350272.1, WP_001528888.1, SEEJ0720_RS26895, WP_000844733.1, WP_001529262.1, SEEJ0720_RS38460, SEEJ0720_RS31100, SEEJ0720_RS32295, WP_000210991.1, SEEJ0720_RS38455, WP_000240837.1, WP_000301711.1, WP_001273723.1, SEEJ0720_RS41335, WP_000108342.1, SEEJ0720_RS36590, SEEJ0720_RS39515, SEEJ0720_RS35075, WP_001527130.1, SEEJ0720_RS39510, SEEJ0720_RS44445, SEEJ0720_RS25410, WP_001528806.1, SEEJ0720_RS34505, WP_000816454.1, SEEJ0720_RS38880, SEEJ0720_RS40320, WP_001518537.1, WP_001527999.1, SEEJ0720_RS28865, WP_001527421.1, SEEJ0720_RS32325, WP_001528518.1, SEEJ0720_RS44530, SEEJ0720_RS36355, WP_000816287.1, WP_001523512.1, SEEJ0720_RS37805, SEEJ0720_RS31075, WP_000189741.1, WP_000130175.1, SEEJ0720_RS29990, SEEJ0720_RS34325, SEEJ0720_RS44670, WP_000006768.1, WP_000593028.1, WP_000098648.1, SEEJ0720_RS29995, WP_000087328.1, SEEJ0720_RS31170, SEEJ0720_RS39950, SEEJ0720_RS39945, SEEJ0720_RS43410